Pathway: Metabolic pathways - Canis lupus dingo (dingo) (part 2 of 14)
KEGG pathway clud01100
Organism: Canis lupus dingo (dingo) (Eukaryotes > Animals > Mammals > Carnivora)
Genes are placed on KEGG's reference pathway by orthology. The organism may not use every step.

[N-glycan precursor biosynthesis (module M00055, complete in this genome)]
(10) (GlcNAc)2 (Man)7 (PP-Dol)1 <=> (GlcNAc)2 (Man)8 (PP-Dol)1. Dolichyl phosphate D-mannose + G10596 <=> Dolichyl phosphate + G10597 (R06260, EC 2.4.1.260). Catalysed by alpha-1,6-mannosyltransferase: ALG12 (112665819).
(11) (GlcNAc)2 (Man)8 (PP-Dol)1 <=> (GlcNAc)2 (Man)9 (PP-Dol)1. Dolichyl phosphate D-mannose + G10597 <=> Dolichyl phosphate + G00007 (R06261, EC 2.4.1.261). Catalysed by alpha-1,2-mannosyltransferase: ALG9.
(12) From the substrate of step 1: Dolichyl phosphate <=> Dolichyl beta-D-glucosyl phosphate. UDP-glucose + Dolichyl phosphate <=> UDP + Dolichyl beta-D-glucosyl phosphate (R01005, EC 2.4.1.117). Catalysed by dolichyl-phosphate beta-glucosyltransferase: ALG5 (112669389).
(13) Dolichyl beta-D-glucosyl phosphate + (GlcNAc)2 (Man)9 (PP-Dol)1 <=> (Glc)1 (GlcNAc)2 (Man)9 (PP-Dol)1. Dolichyl D-glucosyl phosphate + G00007 <=> Dolichyl phosphate + G10598 (R06262, EC 2.4.1.267). Catalysed by alpha-1,3-glucosyltransferase: ALG6 (112647154).
(14) (Glc)1 (GlcNAc)2 (Man)9 (PP-Dol)1 <=> (Glc)2 (GlcNAc)2 (Man)9 (PP-Dol)1. Dolichyl D-glucosyl phosphate + G10598 <=> Dolichyl phosphate + G10599 (R06263, EC 2.4.1.265). Catalysed by alpha-1,3-glucosyltransferase: ALG8 (112642117).
(15) (Glc)2 (GlcNAc)2 (Man)9 (PP-Dol)1 <=> (Glc)3 (GlcNAc)2 (Man)9 (PP-Dol)1. Dolichyl D-glucosyl phosphate + G10599 <=> Dolichyl phosphate + G00008 (R06264, EC 2.4.1.256). Catalysed by alpha-1,2-glucosyltransferase: 112665608.

[Pentose phosphate pathway (Pentose phosphate cycle) (module M00004, complete in this genome)]
(1) beta-D-Glucose 6-phosphate <=> D-Glucono-1,5-lactone 6-phosphate. beta-D-Glucose 6-phosphate + NADP+ <=> D-Glucono-1,5-lactone 6-phosphate + NADPH + H+ (R02736, EC 1.1.1.363, 1.1.1.49). Catalysed by glucose-6-phosphate 1-dehydrogenase: G6PD (112668351); hexose-6-phosphate dehydrogenase: H6PD (112646880). Alternatively: beta-D-Glucose 6-phosphate + NAD+ <=> D-Glucono-1,5-lactone 6-phosphate + NADH + H+ (R10907, EC 1.1.1.363). Catalysed by glucose-6-phosphate 1-dehydrogenase: G6PD.
(2) D-Glucono-1,5-lactone 6-phosphate <=> 6-Phospho-D-gluconate. D-Glucono-1,5-lactone 6-phosphate + H2O <=> 6-Phospho-D-gluconate (R02035, EC 3.1.1.31). Catalysed by 6-phosphogluconolactonase: PGLS (112666717); hexose-6-phosphate dehydrogenase: H6PD.
(3) 6-Phospho-D-gluconate <=> D-Ribulose 5-phosphate. 6-Phospho-D-gluconate + NADP+ <=> D-Ribulose 5-phosphate + CO2 + NADPH + H+ (R01528, EC 1.1.1.44). Catalysed by 6-phosphogluconate dehydrogenase: PGD (112662585). Alternatively: 6-Phospho-D-gluconate + NAD+ <=> D-Ribulose 5-phosphate + CO2 + NADH + H+ (R10221, EC 1.1.1.343). Catalysed by 6-phosphogluconate dehydrogenase: PGD.
(4) D-Ribulose 5-phosphate <=> D-Xylulose 5-phosphate (R01529, EC 5.1.3.1). Catalysed by ribulose-phosphate 3-epimerase: RPE (112656319).
(5) From the product of step 3: D-Ribulose 5-phosphate <=> D-Ribose 5-phosphate. D-Ribose 5-phosphate <=> D-Ribulose 5-phosphate (R01056, EC 5.3.1.6). Catalysed by ribose 5-phosphate isomerase A: RPIA (112664365).
(6) D-Ribose 5-phosphate + D-Xylulose 5-phosphate <=> Sedoheptulose 7-phosphate + D-Glyceraldehyde 3-phosphate. Sedoheptulose 7-phosphate + D-Glyceraldehyde 3-phosphate <=> D-Ribose 5-phosphate + D-Xylulose 5-phosphate (R01641, EC 2.2.1.1). Catalysed by transketolase: TKT (112665914), TKTL1 (112668367).
(7) Sedoheptulose 7-phosphate + D-Glyceraldehyde 3-phosphate <=> D-Erythrose 4-phosphate + D-Fructose 6-phosphate (R08575, EC 2.2.1.2). Catalysed by transaldolase: TALDO1 (112663523).
(8) D-Erythrose 4-phosphate + D-Xylulose 5-phosphate <=> D-Fructose 6-phosphate + D-Glyceraldehyde 3-phosphate. D-Fructose 6-phosphate + D-Glyceraldehyde 3-phosphate <=> D-Erythrose 4-phosphate + D-Xylulose 5-phosphate (R01067, EC 2.2.1.1). Catalysed by transketolase: TKT, TKTL1.
(9) D-Fructose 6-phosphate <=> alpha-D-Glucose 6-phosphate. alpha-D-Glucose 6-phosphate <=> D-Fructose 6-phosphate (R13199, EC 5.3.1.9). Catalysed by glucose-6-phosphate isomerase: GPI (112645548), 112652708.
(10) alpha-D-Glucose 6-phosphate <=> beta-D-Glucose 6-phosphate (R02739, EC 5.3.1.9). Catalysed by glucose-6-phosphate isomerase: GPI, 112652708.

[Glycolysis (Embden-Meyerhof pathway), glucose => pyruvate (module M00001, complete in this genome)]
(1) alpha-D-Glucose <=> alpha-D-Glucose 6-phosphate. ATP + alpha-D-Glucose <=> ADP + alpha-D-Glucose 6-phosphate (R01786, EC 2.7.1.1, 2.7.1.2). Catalysed by hexokinase: HK3 (112651170), HKDC1 (112651623), HK1 (112651928), HK2 (112664264); glucokinase: GCK (112650698). Alternatively: alpha-D-Glucose + ADP <=> alpha-D-Glucose 6-phosphate + AMP (R09085, EC 2.7.1.147). Catalysed by ADP-dependent glucokinase: ADPGK (112675633).
(2) alpha-D-Glucose 6-phosphate <=> D-Fructose 6-phosphate. Reaction R13199 (GPI, 112652708), as in step 9 of module M00004.
(3) D-Fructose 6-phosphate <=> D-Fructose 1,6-bisphosphate. ATP + D-Fructose 6-phosphate <=> ADP + D-Fructose 1,6-bisphosphate (R00756, EC 2.7.1.11). Catalysed by 6-phosphofructokinase 1: 112646097, PFKP (112659098), PFKL (112669209), PFKM (112678251).
(4) D-Fructose 1,6-bisphosphate <=> Glycerone phosphate + D-Glyceraldehyde 3-phosphate (R01068, EC 4.1.2.13). Catalysed by fructose-bisphosphate aldolase, class I: ALDOA (112640048), ALDOB (112649953), 112666448, ALDOC (112677667).
(5) Glycerone phosphate <=> D-Glyceraldehyde 3-phosphate. D-Glyceraldehyde 3-phosphate <=> Glycerone phosphate (R01015, EC 5.3.1.1). Catalysed by triosephosphate isomerase (TIM): TPI1 (112675360).
(6) D-Glyceraldehyde 3-phosphate <=> 3-Phospho-D-glyceroyl phosphate. D-Glyceraldehyde 3-phosphate + Orthophosphate + NAD+ <=> 3-Phospho-D-glyceroyl phosphate + NADH + H+ (R01061, EC 1.2.1.12). Catalysed by glyceraldehyde 3-phosphate dehydrogenase (phosphorylating): 112641811, 112648422, 112650474, 112653716, 112653839, 112655580, 112667617, 112667656, 112671671, 112671933, GAPDH (112675328), 112675472, 112676311, 118350505, 125752298, 125755382; glyceraldehyde-3-phosphate dehydrogenase (phosphorylating), spermatogenic: GAPDHS (112643582).
(7) 3-Phospho-D-glyceroyl phosphate <=> 3-Phospho-D-glycerate. ATP + 3-Phospho-D-glycerate <=> ADP + 3-Phospho-D-glyceroyl phosphate (R01512, EC 2.7.2.3). Catalysed by phosphoglycerate kinase: PGK2 (112641717), PGK1 (112671888).
(8) 3-Phospho-D-glycerate <=> 2-Phospho-D-glycerate. 2-Phospho-D-glycerate <=> 3-Phospho-D-glycerate (R01518, EC 5.4.2.11). Catalysed by 2,3-bisphosphoglycerate-dependent phosphoglycerate mutase: PGAM2 (112650593), PGAM1 (112672135); bisphosphoglycerate/phosphoglycerate mutase: BPGM (112670467).
(9) 2-Phospho-D-glycerate <=> Phosphoenolpyruvate. 2-Phospho-D-glycerate <=> Phosphoenolpyruvate + H2O (R00658, EC 4.2.1.11). Catalysed by enolase 1/2/3: ENO1 (112646886), ENO3 (112647540), ENO2 (112675368); enolase 4: ENO4 (112672391).
(10) Phosphoenolpyruvate <=> Pyruvate. ATP + Pyruvate <=> ADP + Phosphoenolpyruvate (R00200, EC 2.7.1.40). Catalysed by pyruvate kinase: PKM (112675646); pyruvate kinase isozymes R/L: PKLR (112648931).

[O-glycan biosynthesis, mannose type (core M3) (module M00872, complete in this genome)]
(1) Dolichyl phosphate D-mannose + [Protein]-L-serine <=> (Man)1 (Ser/Thr)1. Dolichyl phosphate D-mannose + [Protein]-L-serine <=> Dolichyl phosphate + G13027 (R07620, EC 2.4.1.109). Catalysed by dolichyl-phosphate-mannose-protein mannosyltransferase: POMT2 (112656918), POMT1 (112677350).
(2) (Man)1 (Ser/Thr)1 <=> (GlcNAc)1 (Man)1 (Ser/Thr)1. UDP-N-acetyl-D-glucosamine + G13027 <=> UDP + G13087 (R11407, EC 2.4.1.312). Catalysed by protein O-mannose beta-1,4-N-acetylglucosaminyltransferase: POMGNT2 (112668679).
(3) (GlcNAc)1 (Man)1 (Ser/Thr)1 <=> O-mannose core M3. G13087 + UDP-N-acetyl-D-galactosamine <=> O-mannose core M3 + UDP (R12292, EC 2.4.1.313). Catalysed by beta-1,3-N-acetylgalactosaminyltransferase 2: B3GALNT2 (112660892).
(4) O-mannose core M3 <=> Phospho-core M3. O-mannose core M3 + ATP <=> Phospho-core M3 + ADP (R12293, EC 2.7.1.183). Catalysed by glycoprotein-mannosyl O6-kinase: POMK (112658415).
(5) New starting compound: CTP + D-Ribitol 5-phosphate <=> CDP-ribitol. CTP + D-Ribitol 5-phosphate <=> Diphosphate + CDP-ribitol (R02921, EC 2.7.7.40). Catalysed by D-ribitol-5-phosphate cytidylyltransferase: CRPPA (112670508).
(6) CDP-ribitol + Phospho-core M3 <=> (GalNAc)1 (GlcNAc)1 (Man)1 (Rib-ol)1 (P)2 (Ser/Thr)1. Phospho-core M3 + CDP-ribitol <=> G13093 + CMP (R12294, EC 2.7.8.-). Catalysed by fukutin: FKTN (112650192).
(7) (GalNAc)1 (GlcNAc)1 (Man)1 (Rib-ol)1 (P)2 (Ser/Thr)1 <=> (GalNAc)1 (GlcNAc)1 (Man)1 (Rib-ol)2 (P)3 (Ser/Thr)1. G13093 + CDP-ribitol <=> G13094 + CMP (R12295, EC 2.7.8.-). Catalysed by fukutin-related protein: FKRP (112645259).
(8) (GalNAc)1 (GlcNAc)1 (Man)1 (Rib-ol)2 (P)3 (Ser/Thr)1 <=> (GalNAc)1 (GlcNAc)1 (Man)1 (Rib-ol)2 (Xyl)1 (P)3 (Ser/Thr)1. UDP-D-xylose + G13094 <=> UDP + G13095 (R12244, EC 2.4.2.61). Catalysed by alpha-dystroglycan beta1,4-xylosyltransferase: RXYLT1 (112677924).
(9) (GalNAc)1 (GlcNAc)1 (Man)1 (Rib-ol)2 (Xyl)1 (P)3 (Ser/Thr)1 <=> (GalNAc)1 (GlcA)1 (GlcNAc)1 (Man)1 (Rib-ol)2 (Xyl)1 (P)3 (Ser/Thr)1. G13095 + UDP-D-glucuronate <=> G13096 + UDP (R12296, EC 2.4.1.-). Catalysed by beta-1,4-glucuronyltransferase 1: B4GAT1 (112659288).
(10) (GalNAc)1 (GlcA)1 (GlcNAc)1 (Man)1 (Rib-ol)2 (Xyl)1 (P)3 (Ser/Thr)1 <=> (GalNAc)1 (GlcA)1 (GlcNAc)1 (Man)1 (Rib-ol)2 (Xyl)2 (P)3 (Ser/Thr)1. G13096 + UDP-D-xylose <=> G13097 + UDP (R12297, EC 2.4.2.-). Catalysed by glycosyltransferase-like protein LARGE: LARGE2 (112663284), LARGE1 (112668816).
(11) (GalNAc)1 (GlcA)1 (GlcNAc)1 (Man)1 (Rib-ol)2 (Xyl)2 (P)3 (Ser/Thr)1 <=> (GalNAc)1 (GlcA)2 (GlcNAc)1 (Man)1 (Rib-ol)2 (Xyl)2 (P)3 (Ser/Thr)1. G13097 + UDP-D-glucuronate <=> G13098 + UDP (R12298, EC 2.4.1.-). Catalysed by glycosyltransferase-like protein LARGE: LARGE2, LARGE1.

[De novo purine biosynthesis, PRPP + glutamine => IMP (module M00048, complete in this genome)]
(1) 5-Phospho-alpha-D-ribose 1-diphosphate + L-Glutamine <=> 5-Phosphoribosylamine. 5-Phosphoribosylamine + Diphosphate + L-Glutamate <=> L-Glutamine + 5-Phospho-alpha-D-ribose 1-diphosphate + H2O (R01072, EC 2.4.2.14). Catalysed by amidophosphoribosyltransferase: PPAT (112652358).
(2) 5-Phosphoribosylamine <=> 5'-Phosphoribosylglycinamide. ATP + 5-Phosphoribosylamine + Glycine <=> ADP + Orthophosphate + 5'-Phosphoribosylglycinamide (R04144, EC 6.3.4.13). Catalysed by phosphoribosylamine--glycine ligase / phosphoribosylglycinamide formyltransferase / phosphoribosylformylglycinamidine cyclo-ligase: GART (112661742).
(3) 5'-Phosphoribosylglycinamide <=> 5'-Phosphoribosyl-N-formylglycinamide. 10-Formyltetrahydrofolate + 5'-Phosphoribosylglycinamide <=> Tetrahydrofolate + 5'-Phosphoribosyl-N-formylglycinamide (R04325, EC 2.1.2.2). Catalysed by phosphoribosylamine--glycine ligase / phosphoribosylglycinamide formyltransferase / phosphoribosylformylglycinamidine cyclo-ligase: GART.
(4) 5'-Phosphoribosyl-N-formylglycinamide <=> 2-(Formamido)-N1-(5'-phosphoribosyl)acetamidine. ATP + 5'-Phosphoribosyl-N-formylglycinamide + L-Glutamine + H2O <=> ADP + Orthophosphate + 2-(Formamido)-N1-(5'-phosphoribosyl)acetamidine + L-Glutamate (R04463, EC 6.3.5.3). Catalysed by phosphoribosylformylglycinamidine synthase: PFAS (112647399).
(5) 2-(Formamido)-N1-(5'-phosphoribosyl)acetamidine <=> Aminoimidazole ribotide. ATP + 2-(Formamido)-N1-(5'-phosphoribosyl)acetamidine <=> ADP + Orthophosphate + Aminoimidazole ribotide (R04208, EC 6.3.3.1). Catalysed by phosphoribosylamine--glycine ligase / phosphoribosylglycinamide formyltransferase / phosphoribosylformylglycinamidine cyclo-ligase: GART.
(6) Aminoimidazole ribotide <=> 5-Carboxyamino-1-(5-phospho-D-ribosyl)imidazole. Reaction R07404. No gene is listed for this step.
(7) 5-Carboxyamino-1-(5-phospho-D-ribosyl)imidazole <=> 1-(5-Phospho-D-ribosyl)-5-amino-4-imidazolecarboxylate. Reaction R07405. No gene is listed for this step.
  Alternative to steps 6-7: Aminoimidazole ribotide <=> 1-(5-Phospho-D-ribosyl)-5-amino-4-imidazolecarboxylate. 1-(5-Phospho-D-ribosyl)-5-amino-4-imidazolecarboxylate <=> Aminoimidazole ribotide + CO2 (R04209, EC 4.1.1.21). Catalysed by phosphoribosylaminoimidazole carboxylase / phosphoribosylaminoimidazole-succinocarboxamide synthase: 112652356.
(8) 1-(5-Phospho-D-ribosyl)-5-amino-4-imidazolecarboxylate <=> 1-(5'-Phosphoribosyl)-5-amino-4-(N-succinocarboxamide)-imidazole. ATP + 1-(5-Phospho-D-ribosyl)-5-amino-4-imidazolecarboxylate + L-Aspartate <=> ADP + Orthophosphate + 1-(5'-Phosphoribosyl)-5-amino-4-(N-succinocarboxamide)-imidazole (R04591, EC 6.3.2.6). Catalysed by phosphoribosylaminoimidazole carboxylase / phosphoribosylaminoimidazole-succinocarboxamide synthase: 112652356.
(9) 1-(5'-Phosphoribosyl)-5-amino-4-(N-succinocarboxamide)-imidazole <=> 1-(5'-Phosphoribosyl)-5-amino-4-imidazolecarboxamide. 1-(5'-Phosphoribosyl)-5-amino-4-(N-succinocarboxamide)-imidazole <=> Fumarate + 1-(5'-Phosphoribosyl)-5-amino-4-imidazolecarboxamide (R04559, EC 4.3.2.2). Catalysed by adenylosuccinate lyase: ADSL (112667437).
(10) 1-(5'-Phosphoribosyl)-5-amino-4-imidazolecarboxamide <=> 1-(5'-Phosphoribosyl)-5-formamido-4-imidazolecarboxamide. 10-Formyltetrahydrofolate + 1-(5'-Phosphoribosyl)-5-amino-4-imidazolecarboxamide <=> Tetrahydrofolate + 1-(5'-Phosphoribosyl)-5-formamido-4-imidazolecarboxamide (R04560, EC 2.1.2.3). Catalysed by phosphoribosylaminoimidazolecarboxamide formyltransferase / IMP cyclohydrolase: ATIC (112656405).
(11) 1-(5'-Phosphoribosyl)-5-formamido-4-imidazolecarboxamide <=> IMP. IMP + H2O <=> 1-(5'-Phosphoribosyl)-5-formamido-4-imidazolecarboxamide (R01127, EC 3.5.4.10). Catalysed by phosphoribosylaminoimidazolecarboxamide formyltransferase / IMP cyclohydrolase: ATIC.

[Lysine degradation, lysine => saccharopine => acetoacetyl-CoA (module M00032, complete in this genome)]
(1) L-Lysine <=> N6-(L-1,3-Dicarboxypropyl)-L-lysine. N6-(L-1,3-Dicarboxypropyl)-L-lysine + NADP+ + H2O <=> L-Lysine + 2-Oxoglutarate + NADPH + H+ (R00716, EC 1.5.1.8). Catalysed by alpha-aminoadipic semialdehyde synthase: AASS (112678088).
(2) N6-(L-1,3-Dicarboxypropyl)-L-lysine <=> L-2-Aminoadipate 6-semialdehyde. N6-(L-1,3-Dicarboxypropyl)-L-lysine + NAD+ + H2O <=> L-Glutamate + L-2-Aminoadipate 6-semialdehyde + NADH + H+ (R02313, EC 1.5.1.9). Catalysed by alpha-aminoadipic semialdehyde synthase: AASS.
(3) L-2-Aminoadipate 6-semialdehyde <=> L-2-Aminoadipate. L-2-Aminoadipate 6-semialdehyde + NAD+ + H2O <=> L-2-Aminoadipate + NADH + H+ (R03102, EC 1.2.1.31). Catalysed by aldehyde dehydrogenase family 7 member A1: ALDH7A1 (112649908). Alternatively: L-2-Aminoadipate 6-semialdehyde + NADP+ + H2O <=> L-2-Aminoadipate + NADPH + H+ (R03103, EC 1.2.1.31). Catalysed by aldehyde dehydrogenase family 7 member A1: ALDH7A1.
(4) L-2-Aminoadipate <=> 2-Oxoadipate. L-2-Aminoadipate + 2-Oxoglutarate <=> 2-Oxoadipate + L-Glutamate (R01939, EC 2.6.1.39). Catalysed by kynurenine/2-aminoadipate aminotransferase: AADAT (112669606).
(5) 2-Oxoadipate + Enzyme N6-(lipoyl)lysine => [Dihydrolipoyllysine-residue succinyltransferase] S-glutaryldihydrolipoyllysine. 2-Oxoadipate + Enzyme N6-(lipoyl)lysine <=> [Dihydrolipoyllysine-residue succinyltransferase] S-glutaryldihydrolipoyllysine + CO2 (R01940, EC 1.2.4.-). Catalysed by 2-oxoadipate dehydrogenase E1 component: DHTKD1 (112658905). Alternatively: 2-Oxoadipate + Thiamin diphosphate <=> 4-Carboxy-1-hydroxybutyryl-ThPP + CO2 (R13166, EC 1.2.4.-). Catalysed by 2-oxoadipate dehydrogenase E1 component: DHTKD1. Then: 4-Carboxy-1-hydroxybutyryl-ThPP + Enzyme N6-(lipoyl)lysine <=> [Dihydrolipoyllysine-residue succinyltransferase] S-glutaryldihydrolipoyllysine + Thiamin diphosphate (R13167, EC 1.2.4.-). Catalysed by 2-oxoadipate dehydrogenase E1 component: DHTKD1.
(6) [Dihydrolipoyllysine-residue succinyltransferase] S-glutaryldihydrolipoyllysine => Glutaryl-CoA. Glutaryl-CoA + Enzyme N6-(dihydrolipoyl)lysine <=> CoA + [Dihydrolipoyllysine-residue succinyltransferase] S-glutaryldihydrolipoyllysine (R02571, EC 2.3.1.61). Catalysed by 2-oxoglutarate dehydrogenase E2 component (dihydrolipoamide succinyltransferase): DLST (112656915).
  Alternative to steps 5-6: 2-Oxoadipate <=> Glutaryl-CoA. 2-Oxoadipate + CoA + NAD+ <=> Glutaryl-CoA + CO2 + NADH + H+ (R01933, EC 1.2.1.-). Catalysed by dihydrolipoyl dehydrogenase: DLD (112661300); 2-oxoglutarate dehydrogenase E2 component (dihydrolipoamide succinyltransferase): DLST; 2-oxoadipate dehydrogenase E1 component: DHTKD1.
(7) New starting compound: Enzyme N6-(dihydrolipoyl)lysine <=> Enzyme N6-(lipoyl)lysine. Enzyme N6-(dihydrolipoyl)lysine + NAD+ <=> Enzyme N6-(lipoyl)lysine + NADH + H+ (R07618, EC 1.8.1.4). Catalysed by dihydrolipoyl dehydrogenase: DLD.
(8) From the product of step 6: Glutaryl-CoA <=> Crotonoyl-CoA. Glutaryl-CoA + Electron-transferring flavoprotein <=> Crotonoyl-CoA + Reduced electron-transferring flavoprotein + CO2 (R02488, EC 1.3.8.6). Catalysed by glutaryl-CoA dehydrogenase: GCDH (112666585).
(9) Crotonoyl-CoA <=> (S)-3-Hydroxybutanoyl-CoA. Reaction R03026 (ECHS1, EHHADH, HADHA), as in step 26 of module M00087.
(10) (S)-3-Hydroxybutanoyl-CoA <=> Acetoacetyl-CoA. Reaction R01975 (HADH, EHHADH), as in step 27 of module M00087.

[Methionine salvage pathway (module M00034, complete in this genome)]
(1) L-Methionine <=> S-Adenosyl-L-methionine. Orthophosphate + Diphosphate + S-Adenosyl-L-methionine <=> ATP + L-Methionine + H2O (R00177, EC 2.5.1.6). Catalysed by S-adenosylmethionine synthetase: MAT1A (112651524), MAT2B (112651722), MAT2A (112664314).
(2) S-Adenosyl-L-methionine <=> S-Adenosylmethioninamine. S-Adenosyl-L-methionine + H+ <=> S-Adenosylmethioninamine + CO2 (R00178, EC 4.1.1.50). Catalysed by S-adenosylmethionine decarboxylase: 112654987, AMD1 (112658369).
(3) S-Adenosylmethioninamine <=> 5'-Methylthioadenosine. S-Adenosylmethioninamine + Putrescine <=> 5'-Methylthioadenosine + Spermidine (R01920, EC 2.5.1.16). Catalysed by spermidine synthase: SRM (112678100).
(4) 5'-Methylthioadenosine <=> 5-Methylthio-D-ribose. Reaction R01401. No gene is listed for this step.
(5) 5-Methylthio-D-ribose <=> S-Methyl-5-thio-D-ribose 1-phosphate. Reaction R04143. No gene is listed for this step.
  Alternative to steps 4-5: 5'-Methylthioadenosine <=> S-Methyl-5-thio-D-ribose 1-phosphate. 5'-Methylthioadenosine + Orthophosphate <=> Adenine + S-Methyl-5-thio-D-ribose 1-phosphate (R01402, EC 2.4.2.28). Catalysed by 5'-methylthioadenosine phosphorylase: MTAP (112649861); purine-nucleoside/S-methyl-5'-thioadenosine phosphorylase / adenosine deaminase: LACC1 (112678849).
(6) S-Methyl-5-thio-D-ribose 1-phosphate <=> S-Methyl-5-thio-D-ribulose 1-phosphate (R04420, EC 5.3.1.23). Catalysed by methylthioribose-1-phosphate isomerase: MRI1 (112666603).
(7) S-Methyl-5-thio-D-ribulose 1-phosphate <=> 2,3-Diketo-5-methylthiopentyl-1-phosphate. S-Methyl-5-thio-D-ribulose 1-phosphate <=> 2,3-Diketo-5-methylthiopentyl-1-phosphate + H2O (R07392, EC 4.2.1.109). Catalysed by methylthioribulose-1-phosphate dehydratase: APIP (112663463).
(8) 2,3-Diketo-5-methylthiopentyl-1-phosphate <=> 2-Hydroxy-3-keto-5-methylthiopentenyl-1-phosphate. Reaction R07393. No gene is listed for this step.
(9) 2-Hydroxy-3-keto-5-methylthiopentenyl-1-phosphate <=> 1,2-Dihydroxy-5-(methylthio)pent-1-en-3-one. Reaction R07394. No gene is listed for this step.
  Alternative to steps 8-9: 2,3-Diketo-5-methylthiopentyl-1-phosphate <=> 1,2-Dihydroxy-5-(methylthio)pent-1-en-3-one. 2,3-Diketo-5-methylthiopentyl-1-phosphate + H2O <=> 1,2-Dihydroxy-5-(methylthio)pent-1-en-3-one + Orthophosphate (R07395, EC 3.1.3.77). Catalysed by enolase-phosphatase E1: ENOPH1 (112646388).
(10) 1,2-Dihydroxy-5-(methylthio)pent-1-en-3-one <=> 4-Methylthio-2-oxobutanoic acid. 1,2-Dihydroxy-5-(methylthio)pent-1-en-3-one + Oxygen <=> 4-Methylthio-2-oxobutanoic acid + Formate (R07364, EC 1.13.11.54). Catalysed by 1,2-dihydroxy-3-keto-5-methylthiopentene dioxygenase: ADI1 (112664912).
(11) 4-Methylthio-2-oxobutanoic acid <=> L-Methionine. 4-Methylthio-2-oxobutanoic acid + L-Glutamate <=> L-Methionine + 2-Oxoglutarate (R07396, EC 2.6.1.5). Catalysed by tyrosine aminotransferase: TAT (112646602).

[Leucine degradation, leucine => acetoacetate + acetyl-CoA (module M00036, complete in this genome)]
(1) L-Leucine <=> 4-Methyl-2-oxopentanoate. L-Leucine + 2-Oxoglutarate <=> 4-Methyl-2-oxopentanoate + L-Glutamate (R01090, EC 2.6.1.42). Catalysed by branched-chain amino acid aminotransferase: BCAT2 (112645184), BCAT1 (112665529).
(2) 4-Methyl-2-oxopentanoate + Enzyme N6-(lipoyl)lysine => [Dihydrolipoyllysine-residue (2-methylpropanoyl)transferase] S-(3-methylbutanoyl)dihydrolipoyllysine. 4-Methyl-2-oxopentanoate + Thiamin diphosphate <=> 3-Methyl-1-hydroxybutyl-ThPP + CO2 (R07601, EC 1.2.4.4). Catalysed by 2-oxoisovalerate dehydrogenase E1 component subunit alpha: BCKDHA (112645420); 2-oxoisovalerate dehydrogenase E1 component subunit beta: BCKDHB (112658699). Then: 3-Methyl-1-hydroxybutyl-ThPP + Enzyme N6-(lipoyl)lysine <=> [Dihydrolipoyllysine-residue (2-methylpropanoyl)transferase] S-(3-methylbutanoyl)dihydrolipoyllysine + Thiamin diphosphate (R07602, EC 1.2.4.4). Catalysed by 2-oxoisovalerate dehydrogenase E1 component subunit alpha: BCKDHA; 2-oxoisovalerate dehydrogenase E1 component subunit beta: BCKDHB.
(3) [Dihydrolipoyllysine-residue (2-methylpropanoyl)transferase] S-(3-methylbutanoyl)dihydrolipoyllysine <=> 3-Methylbutanoyl-CoA + Enzyme N6-(dihydrolipoyl)lysine. 3-Methylbutanoyl-CoA + Enzyme N6-(dihydrolipoyl)lysine <=> CoA + [Dihydrolipoyllysine-residue (2-methylpropanoyl)transferase] S-(3-methylbutanoyl)dihydrolipoyllysine (R04097, EC 2.3.1.168). Catalysed by 2-oxoisovalerate dehydrogenase E2 component (dihydrolipoyl transacylase): DBT (112640779).
(4) Enzyme N6-(dihydrolipoyl)lysine <=> Enzyme N6-(lipoyl)lysine. Reaction R07618 (DLD), as in step 7 of module M00032.
(5) From the product of step 3: 3-Methylbutanoyl-CoA <=> 3-Methylcrotonyl-CoA. 3-Methylbutanoyl-CoA + FAD <=> 3-Methylcrotonyl-CoA + FADH2 (R04095, EC 1.3.8.4, 1.3.8.7). Catalysed by acyl-CoA dehydrogenase: ACADM; isovaleryl-CoA dehydrogenase: IVD (112676120).
(6) 3-Methylcrotonyl-CoA <=> 3-Methylglutaconyl-CoA. ATP + 3-Methylcrotonyl-CoA + HCO3- <=> ADP + Orthophosphate + 3-Methylglutaconyl-CoA (R04138, EC 6.4.1.4). Catalysed by 3-methylcrotonyl-CoA carboxylase alpha subunit: MCCC1 (112662649); 3-methylcrotonyl-CoA carboxylase beta subunit: MCCC2 (112660029).
(7) 3-Methylglutaconyl-CoA <=> (S)-3-Hydroxy-3-methylglutaryl-CoA. (S)-3-Hydroxy-3-methylglutaryl-CoA <=> 3-Methylglutaconyl-CoA + H2O (R02085, EC 4.2.1.18). Catalysed by methylglutaconyl-CoA hydratase: AUH (112644844).
(8) (S)-3-Hydroxy-3-methylglutaryl-CoA <=> Acetoacetate. (S)-3-Hydroxy-3-methylglutaryl-CoA <=> Acetyl-CoA + Acetoacetate (R01360, EC 4.1.3.4). Catalysed by hydroxymethylglutaryl-CoA lyase: HMGCLL1 (112641783), HMGCL (112660514).

[Gluconeogenesis, oxaloacetate => fructose-6P (module M00003, complete in this genome)]
(1) Oxaloacetate <=> Phosphoenolpyruvate. GTP + Oxaloacetate <=> GDP + Phosphoenolpyruvate + CO2 (R00431, EC 4.1.1.32). Catalysed by phosphoenolpyruvate carboxykinase (GTP): PCK2 (112657245), PCK1 (112674170). Alternatively: ITP + Oxaloacetate <=> IDP + Phosphoenolpyruvate + CO2 (R00726, EC 4.1.1.32). Catalysed by phosphoenolpyruvate carboxykinase (GTP): PCK2, PCK1.
(2) Phosphoenolpyruvate <=> 2-Phospho-D-glycerate. Reaction R00658 (ENO1, ENO3, ENO2, ENO4), as in step 9 of module M00001.
(3) 2-Phospho-D-glycerate <=> 3-Phospho-D-glycerate. Reaction R01518 (PGAM2, PGAM1, BPGM), as in step 8 of module M00001.
(4) 3-Phospho-D-glycerate <=> 3-Phospho-D-glyceroyl phosphate. Reaction R01512 (PGK2, PGK1), as in step 7 of module M00001.
(5) 3-Phospho-D-glyceroyl phosphate <=> D-Glyceraldehyde 3-phosphate. Reaction R01061 (112641811, 112648422, 112650474, 112653716, 112653839, 112655580, 112667617, 112667656, 112671671, 112671933, GAPDH, 112675472, 112676311, 118350505, 125752298, 125755382, GAPDHS), as in step 6 of module M00001.
(6) D-Glyceraldehyde 3-phosphate <=> Glycerone phosphate. Reaction R01015 (TPI1), as in step 5 of module M00001.
(7) Glycerone phosphate + D-Glyceraldehyde 3-phosphate <=> D-Fructose 1,6-bisphosphate. Reaction R01068 (ALDOA, ALDOB, 112666448, ALDOC), as in step 4 of module M00001.
(8) D-Fructose 1,6-bisphosphate <=> D-Fructose 6-phosphate. D-Fructose 1,6-bisphosphate + H2O <=> D-Fructose 6-phosphate + Orthophosphate (R00762, EC 3.1.3.11). Catalysed by fructose-1,6-bisphosphatase I: FBP1 (112644609), FBP2 (112644610).

[N-glycan biosynthesis, complex type (module M00075, complete in this genome)]
(1) (GlcNAc)3 (Man)5 (Asn)1 <=> (GlcNAc)3 (Man)3 (Asn)1. G00013 + 2 H2O <=> G00014 + 2 alpha-D-Mannose (R05984, EC 3.2.1.114). Catalysed by alpha-mannosidase II: MAN2A2 (112653238), MAN2A1 (112653892).
(2) (GlcNAc)3 (Man)3 (Asn)1 <=> (GlcNAc)4 (Man)3 (Asn)1. UDP-N-acetyl-D-glucosamine + G00014 <=> UDP + G00015 (R05985, EC 2.4.1.143). Catalysed by alpha-1,6-mannosyl-glycoprotein beta-1,2-N-acetylglucosaminyltransferase: MGAT2 (112657315).
(3) (GlcNAc)4 (Man)3 (Asn)1 <=> (GlcNAc)5 (Man)3 (Asn)1. UDP-N-acetyl-D-glucosamine + G00015 <=> UDP + G00019 (R05986, EC 2.4.1.144). Catalysed by beta-1,4-mannosyl-glycoprotein beta-1,4-N-acetylglucosaminyltransferase: MGAT3 (112667590).
(4) From the product of step 2: (GlcNAc)4 (Man)3 (Asn)1 <=> (GlcNAc)5 (Man)3 (Asn)1. UDP-N-acetyl-D-glucosamine + G00015 <=> UDP + G00020 (R05987, EC 2.4.1.145). Catalysed by alpha-1,3-mannosylglycoprotein beta-1,4-N-acetylglucosaminyltransferase A/B: MGAT4B (112659684), MGAT4D (112669301), MGAT4A (112670659).
(5) (GlcNAc)5 (Man)3 (Asn)1 <=> (GlcNAc)6 (Man)3 (Asn)1. UDP-N-acetyl-D-glucosamine + G00020 <=> UDP + G00021 (R05991, EC 2.4.1.155). Catalysed by alpha-1,3(6)-mannosylglycoprotein beta-1,6-N-acetyl-glucosaminyltransferase: MGAT5 (112648584); mannosyl alpha-1,6-glycoprotein beta-1,6-N-acetyl-glucosaminyltransferase, isozyme B: MGAT5B (112672851).
(6) (GlcNAc)6 (Man)3 (Asn)1 <=> (GlcNAc)7 (Man)3 (Asn)1. UDP-N-acetyl-D-glucosamine + G00021 <=> UDP + G00022 (R05992, EC 2.4.1.201). Catalysed by alpha-1,3-mannosylglycoprotein beta-1,4-N-acetylglucosaminyltransferase C: MGAT4C (112654324), 112667035.
(7) From the product of step 2: (GlcNAc)4 (Man)3 (Asn)1 <=> Core fucose. GDP-L-fucose + G00015 <=> GDP + Core fucose (R05988, EC 2.4.1.68). Catalysed by glycoprotein 6-alpha-L-fucosyltransferase: FUT8 (112657616).
(8) Core fucose <=> (Gal)2 (GlcNAc)4 (LFuc)1 (Man)3 (Asn)1. 2 UDP-D-galactose + Core fucose <=> 2 UDP + G00017 (R05989, EC 2.4.1.38). Catalysed by beta-1,4-galactosyltransferase 1: B4GALT1 (112649799); beta-1,4-galactosyltransferase 2: B4GALT2 (112642623); beta-1,4-galactosyltransferase 3: B4GALT3 (112643025), 112643391.
(9) (Gal)2 (GlcNAc)4 (LFuc)1 (Man)3 (Asn)1 <=> DS 3. 2 CMP-N-acetylneuraminate + G00017 <=> 2 CMP + DS 3 (R05990, EC 2.4.3.1). Catalysed by beta-galactoside alpha-2,6-sialyltransferase (sialyltransferase 1): ST6GAL1 (112662871).

[Adenine ribonucleotide degradation, AMP => Urate (module M00958, complete in this genome)]
(1) AMP <=> IMP. AMP + H2O <=> IMP + Ammonia (R00181, EC 3.5.4.6). Catalysed by AMP deaminase: AMPD2 (112640704), AMPD1 (112664162), AMPD3 (112667627).
(2) IMP <=> Inosine. IMP + H2O <=> Inosine + Orthophosphate (R01126, EC 3.1.3.5). Catalysed by 5'-nucleotidase: NT5C1A (112642329), NT5M (112647237), 112654699, NT5C1B (112664777), NT5C2 (112672263), NT5C (112672788); 5'-nucleotidase: NT5E (112658361).
(3) From the substrate of step 1: AMP <=> Adenosine. AMP + H2O <=> Adenosine + Orthophosphate (R00183, EC 3.1.3.5). Catalysed by 5'-nucleotidase: NT5C1A, NT5M, 112654699, NT5C1B, NT5C2, NT5C; 5'-nucleotidase: NT5E.
(4) Adenosine <=> Inosine. Adenosine + H2O <=> Inosine + Ammonia (R01560, EC 3.5.4.4). Catalysed by adenosine deaminase: ADA (112673996); purine-nucleoside/S-methyl-5'-thioadenosine phosphorylase / adenosine deaminase: LACC1; adenosine deaminase CECR1: 112643660, ADA2 (112668965).
(5) Inosine <=> Hypoxanthine. Inosine + Orthophosphate <=> Hypoxanthine + alpha-D-Ribose 1-phosphate (R01863, EC 2.4.2.1). Catalysed by purine-nucleoside phosphorylase: PNP (112654456); purine-nucleoside/S-methyl-5'-thioadenosine phosphorylase / adenosine deaminase: LACC1.
(6) Hypoxanthine <=> Xanthine. Hypoxanthine + NAD+ + H2O <=> Xanthine + NADH + H+ (R01768, EC 1.17.1.4). Catalysed by xanthine dehydrogenase/oxidase: XDH (112664570). Alternatively: Hypoxanthine + Oxygen + H2O <=> Xanthine + Hydrogen peroxide (R01769, EC 1.17.3.2). Catalysed by xanthine dehydrogenase/oxidase: XDH.
(7) Xanthine <=> Urate. Xanthine + NAD+ + H2O <=> Urate + NADH + H+ (R02103, EC 1.17.1.4). Catalysed by xanthine dehydrogenase/oxidase: XDH. Alternatively: Xanthine + H2O + Oxygen <=> Urate + Hydrogen peroxide (R02107, EC 1.17.3.2). Catalysed by xanthine dehydrogenase/oxidase: XDH.

[Deoxyribonucleotide biosynthesis, ADP/GDP/CDP/UDP => dATP/dGTP/dCTP/dUTP (module M00053, complete in this genome)]
(1) ADP <=> dADP. dADP + Thioredoxin disulfide + H2O <=> Thioredoxin + ADP (R02017, EC 1.17.4.1). Catalysed by ribonucleoside-diphosphate reductase subunit M1: RRM1 (112667484); ribonucleoside-diphosphate reductase subunit M2: RRM2B (112661977), RRM2 (112664844).
(2) dADP <=> dATP. ATP + dADP <=> ADP + dATP (R01137, EC 2.7.4.6). Catalysed by nucleoside-diphosphate kinase: NME4 (112640635), 112641977, 112645653, 112646098, 112655276, 112655277, 112657178, NME7 (112663030), NME6 (112665736), 112667415, 112678922, NME3 (112679146); adenylate/nucleoside-diphosphate kinase: AK9 (112658436).
(3) New starting compound: GDP <=> dGDP. dGDP + Thioredoxin disulfide + H2O <=> GDP + Thioredoxin (R02019, EC 1.17.4.1). Catalysed by ribonucleoside-diphosphate reductase subunit M1: RRM1; ribonucleoside-diphosphate reductase subunit M2: RRM2B, RRM2.
(4) dGDP <=> dGTP. ATP + dGDP <=> ADP + dGTP (R01857, EC 2.7.4.6). Catalysed by nucleoside-diphosphate kinase: NME4, 112641977, 112645653, 112646098, 112655276, 112655277, 112657178, NME7, NME6, 112667415, 112678922, NME3; adenylate/nucleoside-diphosphate kinase: AK9.
(5) New starting compound: CDP <=> dCDP. dCDP + Thioredoxin disulfide + H2O <=> Thioredoxin + CDP (R02024, EC 1.17.4.1). Catalysed by ribonucleoside-diphosphate reductase subunit M1: RRM1; ribonucleoside-diphosphate reductase subunit M2: RRM2B, RRM2.
